One subsystem of AGORA2 Escherichia coli P0299483 2, a genome-scale metabolic model of Escherichia coli P0299483 2, version 2.01: 12 reactions and 7 genes.

reaction | equation | compartment | EC | gene rule | PMID
Cytosine Deaminase | cytosine + Water + proton => Ammonium + uracil | cytosol | 3.5.4.1 | ECP02994832_RS19685 | -
Pyrimidine-Nucleoside Phosphorylase (Uracil) | hydrogenphosphate + Uridine <=> alpha-D-Ribose 1-phosphate + uracil | cytosol | 2.4.2.2, 2.4.2.3 | ECP02994832_RS02060 | -
DUTP Diphosphatase | dUTP + Water => dUMP + proton + Diphosphate | cytosol | 3.6.1.-, 3.6.1.23, 3.6.1.9 | ECP02994832_RS03020 | -
5-Nucleotidase (dUMP) | dUMP + Water => Deoxyuridine + hydrogenphosphate | cytosol | 3.1.3.5, 3.1.3.89 | ECP02994832_RS18990 or ECP02994832_RS07305 | -
5-Methylcytosine aminohydrolase | 5-Methylcytosine + Water + proton => Ammonium + Thymine | cytosol | 3.5.4.1 | ECP02994832_RS19685 | -
Thymidine Phosphorylase | hydrogenphosphate + Thymidine <=> 2-Deoxy-D-ribose 1-phosphate + Thymine | cytosol | 2.4.2.2, 2.4.2.4 | ECP02994832_RS21540 | -
5-Nucleotidase (UMP) | Water + UMP => hydrogenphosphate + Uridine | cytosol | 3.1.3.5 | ECP02994832_RS18990 | -
5-Nucleotidase (dCMP) | dCMP + Water => Deoxycytidine + hydrogenphosphate | cytosol | 3.1.3.5, 3.1.3.89 | ECP02994832_RS18990 | -
Deoxycytidine Deaminase | Deoxycytidine + Water + proton => Deoxyuridine + Ammonium | cytosol | 3.5.4.5 | ECP02994832_RS10795 | -
5-Nucleotidase (CMP) | CMP + Water => Cytidine + hydrogenphosphate | cytosol | 3.1.3.5, 3.1.3.91 | ECP02994832_RS18990 | -
Cytidine Deaminase | Cytidine + Water + proton => Ammonium + Uridine | cytosol | 3.5.4.5 | ECP02994832_RS10795 | -
5-Nucleotidase (dTMP) | dTMP + Water => hydrogenphosphate + Thymidine | cytosol | 3.1.3.35, 3.1.3.5, 3.1.3.89 | ECP02994832_RS18990 | -

Subsystem: Pyrimidine catabolism